One subsystem of Path2Models BMID000000140989, a genome-scale metabolic model of Salmonella bongori (strain ATCC 43975 / DSM 13772 / NCTC 12419): 32 reactions and 46 genes.
The model assigns no subsystems; reactions are grouped by the KEGG pathway of their KEGG reaction, so a group may be only a fragment of its pathway. Arrows are two-way because the pipeline did not curate directions.

- beta-D-fructofuranose 6-phosphate(2-) ⇌ alpha-D-glucose 6-phosphate(2-) in the intracellular. alpha-D-Glucose 6-phosphate ketol-isomerase (EC 5.3.1.9), encoded by pgi or MetaCyc_GJAH_3714_MONOMER.
- alpha-D-glucose 6-phosphate(2-) ⇌ alpha-D-glucose 1-phosphate(2-) in the intracellular. alpha-D-Glucose 1-phosphate 1,6-phosphomutase (EC 5.4.2.10, 5.4.2.2, 5.4.2.5, 5.4.2.6, 5.4.2.8), encoded by pgm or MetaCyc_GJAH_599_MONOMER.
- H(+) + diphosphate(3-) + UDP-D-glucose(2-) ⇌ H(+) + UTP (3-) + alpha-D-glucose 1-phosphate(2-) in the intracellular. UTP:alpha-D-glucose-1-phosphate uridylyltransferase (EC 2.7.7.9), encoded by galU or galF or MetaCyc_GJAH_1623_MONOMER or MetaCyc_GJAH_1922_MONOMER.
- H2O + UDP-D-glucose(2-) ⇌ 2 H(+) + UMP(2-) + alpha-D-glucose 1-phosphate(2-) in the intracellular. UDP-glucose glucophosphohydrolase (EC 3.6.1.45, 3.6.1.8, 3.6.1.9), encoded by mazG.
- H(+) + ATP + alpha-D-glucose 1-phosphate(2-) ⇌ diphosphate(3-) + ADP-D-glucose in the intracellular. ATP:alpha-D-glucose-1-phosphate adenylyltransferase (EC 2.7.7.27), encoded by glgC or MetaCyc_GJAH_3156_MONOMER.
- linear maltodextrin + ADP ⇌ ADP-D-glucose + linear maltodextrin in the intracellular. ADP-glucose:1,4-alpha-D-glucan 4-alpha-D-glucosyltransferase (EC 2.4.1.21), encoded by glgA.
- linear maltodextrin ⇌ starch in the intracellular. 1,4-alpha-D-Glucan:1,4-alpha-D-glucan 6-alpha-D-(1,4-alpha-D-glucano)-transferase (EC 2.4.1.18), encoded by glgB.
- starch ⇌ starch + H2O in the intracellular. 1,4-alpha-D-Glucan glucanohydrolase (EC 3.2.1.1), encoded by SBG_RS16910.
- linear maltodextrin + alpha-D-glucose 1-phosphate(2-) ⇌ starch + phosphate in the intracellular. 1,4-alpha-D-Glucan:orthophosphate alpha-D-glucosyltransferase (EC 2.4.1.1), encoded by malP or glgP.
- alpha,alpha-trehalose ⇌ starch in the intracellular. R09995, encoded by glgX or treY or glgX.
- maltose ⇌ D-glucopyranose + linear maltodextrin in the intracellular. 1,4-alpha-D-Glucan:1,4-alpha-D-glucan 4-alpha-D-glycosyltransferase (EC 2.4.1.25), encoded by malQ or malZ or SBG_RS03800 or SBG_RS18445.
- alpha,alpha-trehalose + H2O ⇌ 2 D-glucopyranose in the intracellular. alpha,alpha-trehalose glucohydrolase (EC 3.2.1.28), encoded by SBG_RS08495 or SBG_RS16610.
- H2O + alpha,alpha-trehalose 6-phosphate(2-) ⇌ D-glucopyranose + beta-D-glucose 6-phosphate(2-) in the intracellular. alpha,alpha-Trehalose-6-phosphate phosphoglucohydrolase (EC 3.2.1.122, 3.2.1.93), encoded by treC.
- beta-D-glucose 1-phosphate(2-) ⇌ beta-D-glucose 6-phosphate(2-) in the intracellular. beta-D-Glucose 1-phosphate 1,6-phosphomutase (EC 5.4.2.6), encoded by pgmB or MetaCyc_GJAH_1551_MONOMER.
- sucrose + phosphate ⇌ beta-D-fructofuranose + alpha-D-glucose 1-phosphate(2-) in the intracellular. sucrose:phosphate alpha-D-glucosyltransferase (EC 2.4.1.7), encoded by SBG_RS07950 or MetaCyc_GJAH_1559_MONOMER.
- H(+) + ADP + beta-D-fructofuranose 6-phosphate(2-) ⇌ beta-D-fructofuranose + ATP in the intracellular. ATP:D-fructose 6-phosphotransferase (EC 2.7.1.1, 2.7.1.4), encoded by mak.
- sucrose + H2O ⇌ beta-D-fructofuranose + alpha-D-glucose in the intracellular. sucrose alpha-glucohydrolase (EC 3.2.1.20, 3.2.1.21, 3.2.1.22, 3.2.1.26, 3.2.1.48), encoded by malZ or SBG_RS03800 or SBG_RS18445.
- H(+) + alpha-D-glucose 6-phosphate(2-) + ADP ⇌ ATP + alpha-D-glucose in the intracellular. ATP:alpha-D-glucose 6-phosphotransferase (EC 2.7.1.1, 2.7.1.2), encoded by glk.
- H2O + D-glucoside ⇌ a primary alcohol + alpha-D-glucose in the intracellular. D-Glucoside glucohydrolase (EC 3.2.1.21), encoded by bglX.
- maltose + H2O ⇌ 2 alpha-D-glucose in the intracellular. maltose glucohydrolase (EC 3.2.1.20), encoded by malZ or SBG_RS03800 or SBG_RS18445 or malQ.
- H2O + alpha-D-glucose 6-phosphate(2-) ⇌ phosphate + alpha-D-glucose in the intracellular. alpha-D-Glucose 6-phosphate phosphohydrolase (EC 3.1.3.9), encoded by glk.
- alpha-D-glucose 1,6-bisphosphate(4-) + alpha-D-glucose ⇌ 2 alpha-D-glucose 1-phosphate(2-) in the intracellular. D-Glucose-1-phosphate:D-glucose-1-phosphate 6-phosphotransferase (EC 2.7.1.41), encoded by agp.
- H(+) + UDP + alpha,alpha-trehalose 6-phosphate(2-) ⇌ alpha-D-glucose 6-phosphate(2-) + UDP-D-glucose(2-) in the intracellular. UDPglucose:D-glucose-6-phosphate 1-alpha-D-glucosyltransferase (EC 2.4.1.15), encoded by otsA or MetaCyc_GJAH_1773_MONOMER.
- H2O + UDP-D-glucose(2-) + 2 NAD(+) ⇌ 3 H(+) + 2 NADH(2-) + UDP-alpha-D-glucuronate(3-) in the intracellular. UDP-glucose:NAD+ 6-oxidoreductase (EC 1.1.1.22), encoded by ugd or MetaCyc_GJAH_1914_MONOMER.
- UDP + Cellulose ⇌ UDP-D-glucose(2-) + Cellulose in the intracellular. UDP-glucose:glycogen 4-alpha-D-glucosyltransferase (EC 2.4.1.12), encoded by bcsA.
- H2O + Cellulose ⇌ beta-D-glucose + Cellulose in the intracellular. 1,4-beta-D-Glucan glucohydrolase (EC 3.2.1.21), encoded by bglX.
- H2O + cellobiose ⇌ 2 beta-D-glucose in the intracellular. cellobiose glucohydrolase (EC 3.2.1.21), encoded by bglX.
- H2O + Cellulose ⇌ cellobiose + Cellulose in the intracellular. 1,4-(1,3;1,4)-beta-D-Glucan 4-glucanohydrolase (EC 3.2.1.4, 3.2.1.91), encoded by bcsZ.
- H2O + a pectin ⇌ methanol + Pectate in the intracellular. Pectin pectylhydrolase (EC 3.1.1.11), encoded by SBG_RS03520.
- H2O + alpha,alpha-trehalose 6-phosphate(2-) ⇌ alpha,alpha-trehalose + phosphate in the intracellular. Trehalose-6-phosphate phosphohydrolase (EC 3.1.3.12), encoded by otsB or MetaCyc_GJAH_1774_MONOMER.
- 2 H(+) + alpha,alpha-trehalose 6-phosphate(2-) + Protein histidine ⇌ alpha,alpha-trehalose + Protein N(pi)-phospho-L-histidine in the intracellular. R02780 (EC 2.7.1.69), encoded by crr or treB.
- 2 H(+) + maltose 6'-phosphate(2-) + Protein histidine ⇌ maltose + Protein N(pi)-phospho-L-histidine in the intracellular. Protein-N(pai)-phosphohistidine:sugar N(pai)-phosphotransferase (EC 2.7.1.69), encoded by malX or crr or SBG_RS16985.

Subsystem: Starch and sucrose metabolism